One subsystem of EMBL GEMs Oxalobacter formigenes HC 1, a genome-scale metabolic model of Oxalobacter formigenes HC 1: 21 reactions and 21 genes.
The model file names no subsystems; reactions are grouped by the subsystem or pathway that their identifiers have in BiGG, VMH, KEGG or MetaCyc, so a group may be only a fragment of its pathway.

1. Adenylosuccinate synthase, EC 6.3.4.4
   L-Aspartate + GTP + IMP → N6-(1,2-Dicarboxyethyl)-AMP + GDP + 2 H+ + Phosphate  (cytosol)
   Genes: BRW83_RS10540

2. Adenylsuccinate lyase, EC 4.3.2.2
   N6-(1,2-Dicarboxyethyl)-AMP ⇌ AMP + Fumarate  (cytosol)
   Genes: purB

3. Adenylosuccinate lyase, EC 4.3.2.2
   (S)-2-[5-Amino-1-(5-phospho-D-ribosyl)imidazole-4-carboxamido]succinate ⇌ 5-Amino-1-(5-Phospho-D-ribosyl)imidazole-4-carboxamide + Fumarate  (cytosol)
   Genes: purB

4. Phosphoribosylaminoimidazolecarboxamide formyltransferase, EC 2.1.2.3
   10-Formyltetrahydrofolate + 5-Amino-1-(5-Phospho-D-ribosyl)imidazole-4-carboxamide ⇌ 5-Formamido-1-(5-phospho-D-ribosyl)imidazole-4-carboxamide + 5,6,7,8-Tetrahydrofolate  (cytosol)
   Genes: purH

5. IMP cyclohydrolase, EC 3.5.4.10
   H2O + IMP ⇌ 5-Formamido-1-(5-phospho-D-ribosyl)imidazole-4-carboxamide  (cytosol)
   Genes: purH

6. Phosphoribosylglycinamide formyltransferase, EC 2.1.2.2
   10-Formyltetrahydrofolate + N1-(5-Phospho-D-ribosyl)glycinamide ⇌ N2-Formyl-N1-(5-phospho-D-ribosyl)glycinamide + H+ + 5,6,7,8-Tetrahydrofolate  (cytosol)
   Genes: purN

7. Phosphoribosylformylglycinamidine synthase, EC 6.3.5.3
   ATP + N2-Formyl-N1-(5-phospho-D-ribosyl)glycinamide + L-Glutamine + H2O → ADP + 2-(Formamido)-N1-(5-phospho-D-ribosyl)acetamidine + L-Glutamate + H+ + Phosphate  (cytosol)
   Genes: purL

8. Phosphoribosylaminoimidazole synthase, EC 6.3.3.1
   ATP + 2-(Formamido)-N1-(5-phospho-D-ribosyl)acetamidine → ADP + 5-amino-1-(5-phospho-D-ribosyl)imidazole + 2 H+ + Phosphate  (cytosol)
   Genes: purM

9. Aspartate carbamoyltransferase, EC 2.1.3.2
   L-Aspartate + Carbamoyl phosphate → N-Carbamoyl-L-aspartate + H+ + Phosphate  (cytosol)
   Genes: BRW83_RS04155

10. Dihydroorotase, EC 3.5.2.3
   (S)-Dihydroorotate + H2O ⇌ N-Carbamoyl-L-aspartate + H+  (cytosol)
   Genes: BRW83_RS04150 or WP_005882239.1

11. CTP synthase (glutamine), EC 6.3.4.2
   ATP + L-Glutamine + H2O + UTP → ADP + CTP + L-Glutamate + 2 H+ + Phosphate  (cytosol)
   Genes: BRW83_RS06145

12. Dihydoorotic acid dehydrogenase (quinone8)
   (S)-Dihydroorotate + Ubiquinone-8 → Orotate + Ubiquinol-8  (cytosol)
   Genes: WP_005881649.1

13. Orotate phosphoribosyltransferase, EC 2.4.2.10
   Orotidine 5'-phosphate + Diphosphate ⇌ Orotate + 5-Phospho-alpha-D-ribose 1-diphosphate  (cytosol)
   Genes: pyrE

14. Glutamine phosphoribosyldiphosphate amidotransferase, EC 2.4.2.14
   L-Glutamine + H2O + 5-Phospho-alpha-D-ribose 1-diphosphate → L-Glutamate + Diphosphate + 5-Phospho-beta-D-ribosylamine  (cytosol)
   Genes: purF

15. Phosphoribosylglycinamide synthase, EC 6.3.4.13
   ATP + Glycine + 5-Phospho-beta-D-ribosylamine ⇌ ADP + N1-(5-Phospho-D-ribosyl)glycinamide + H+ + Phosphate  (cytosol)
   Genes: purD

16. Dihydroorotic acid (menaquinone-8)
   (S)-Dihydroorotate + Menaquinone 8 → Menaquinol 8 + Orotate  (cytosol)
   Genes: WP_005881649.1

17. Dihydoorotic acid dehydrogenase  irreversible, EC 1.3.99.11
   (S)-Dihydroorotate + O2 → Hydrogen peroxide + Orotate  (cytosol)
   Genes: WP_005881649.1

18. IMP dehydrogenase, EC 1.1.1.205
   H2O + IMP + NAD+ → H+ + NADH + Xanthosine 5'-phosphate  (cytosol)
   Genes: guaB or BRW83_RS04590

19. GMP synthase, EC 6.3.5.2
   ATP + L-Glutamine + H2O + Xanthosine 5'-phosphate → AMP + L-Glutamate + GMP + 2 H+ + Diphosphate  (cytosol)
   Genes: BRW83_RS06945 or guaA

20. Orotidine-5'-phosphate decarboxylase, EC 4.1.1.23
   H+ + Orotidine 5'-phosphate → CO2 + UMP  (cytosol)
   Genes: pyrF

21. Phosphoribosylaminoimidazolesuccinocarboxamide synthase, EC 6.3.2.6
   5-amino-1-(5-phospho-D-ribosyl)imidazole-4-carboxylate + L-Aspartate + ATP → (S)-2-[5-Amino-1-(5-phospho-D-ribosyl)imidazole-4-carboxamido]succinate + ADP + H+ + Phosphate  (cytosol)
   Genes: BRW83_RS06555 or BRW83_RS04700

Subsystem: Purine and Pyrimidine Biosynthesis